A KEGG organism pathway
Organism: Streptococcus agalactiae ILRI005 (Prokaryotes > Bacteria > Bacilli > Streptococcus)
Projected from a reference pathway through KEGG orthologs, so not all of it need apply to this organism.

Genes:
  MSA_18660: NADH dehydrogenase [K03885; EC 1.6.5.9]
  MSA_18650: Cytochrome d ubiquinol oxidase subunit I [K00425; EC 7.1.1.7]
  MSA_18640: Cytochrome d ubiquinol oxidase subunit II [K00426; EC 7.1.1.7]
  MSA_10080: ATP synthase alpha chain [K02111; EC 7.1.2.2, 7.2.2.1]
  MSA_10100: ATP synthase beta chain [K02112; EC 7.1.2.2, 7.2.2.1]
  MSA_10090: ATP synthase gamma chain [K02115]
  MSA_10070: ATP synthase delta chain [K02113]
  MSA_10110: ATP synthase epsilon chain [K02114]
  MSA_10050: ATP synthase A chain [K02108]
  MSA_10060: ATP synthase B chain [K02109]
  MSA_10040: ATP synthase C chain [K02110]
  MSA_15200: Manganese-dependent inorganic pyrophosphatase [K15986; EC 3.6.1.1]

Compounds on the reference map, across all species:
H2O; ATP; NAD+; NADH; Oxygen; ADP; Orthophosphate; Diphosphate; Succinate; H+; Fumarate; Triphosphate

Name of this pathway: Oxidative phosphorylation - Streptococcus agalactiae ILRI005
KEGG pathway sagi00190
Class: Metabolism > Energy metabolism

Modules complete in this genome:
  F-type ATPase, prokaryotes and chloroplasts (M00157)
